One subsystem of Path2Models BMID000000142104, a genome-scale metabolic model of Nonlabens dokdonensis (strain DSM 17205 / KCTC 12402 / DSW-6): 1 reaction and 1 gene.
The model assigns no subsystems; reactions are grouped by the KEGG pathway of their KEGG reaction, so a group may be only a fragment of its pathway. Arrows are two-way because the pipeline did not curate directions.

reaction | equation | compartment | EC | gene rule | PMID
3-hydroxy-3-(4-methylpent-3-en-1-yl)glutaryl-CoA acetate-lyase (7-methyl-3-oxooct-6-enoyl-CoA-forming) | 4 H(+) + acetate + 7-methyl-3-oxooct-6-enoyl-CoA OK <-> 4 H(+) + 3-hydroxy-3-(4-methylpent-3-en-1-yl)glutaryl-CoA(5-) | intracellular | 4.1.3.26, 4.1.3.4 | DDD_2164 | -

Subsystem: Geraniol degradation